Cardiolipin Biosynthesis CL(10:0/14:1(9Z)/18:0/18:1(9Z)) (PW004615)

Organism: Saccharomyces cerevisiae S288C
Source: YMDB

Proteins
Probable 1-acyl-sn-glycerol-3-phosphate acyltransferase (SLC1, YDL052C, P33333); Glycerol-3-phosphate O-acyltransferase 1 (GPT1, YBL011W, P32784); Glycerol-3-phosphate O-acyltransferase 2 (GPT2, YKR067W, P36148); Lysophospholipid acyltransferase (ALE1, YOR175C, Q08548); CDP-diacylglycerol--glycerol-3-phosphate 3-phosphatidyltransferase (PGS1, YCL004W, P25578); Phosphatidate cytidylyltransferase (CDS1, YBR029C, P38221); Cardiolipin synthase (CRD1, YDL142C, Q07560); Lipase 5 (TGL5, YOR081C, Q12043); Lipase 4 (TGL4, YKR089C, P36165); Phosphatidylglycerophosphatase GEP4, mitochondrial (GEP4, YHR100C, P38812); Taz1p (N1NWI7); Cld1p (N1P9W4); Mitochondrial distribution and morphology protein 35 (MDM35, YKL053C-A, O60200); Mitochondrial distribution and morphology protein 10 (MDM10, YAL010C, P18409); Maintenance of mitochondrial morphology protein 1 (MMM1, YLL006W, P41800); Mitochondrial distribution and morphology protein 34 (MDM34, YGL219C, P53083); Phosphatidate cytidylyltransferase, mitochondrial (TAM41, YGR046W, P53230); Protein UPS1, mitochondrial (UPS1, YLR193C, Q05776); Lysophosphatidic acid:oleoyl-CoA acyltransferase 1 (LOA1, YPR139C, Q06508); Mitochondrial distribution and morphology protein 12 (MDM12, YOL009C, Q92328)

Metabolites
Coenzyme A; Glycerol 3-phosphate; Pyrophosphate; LPA(16:0/0:0); Cytidine triphosphate; Palmityl-CoA; Dihydroxyacetone phosphate; Cytidine monophosphate; NADPH; NADP; hexadec-2-enoyl-CoA; palmitoyl-CoA; hydron; water; phosphate; PA(16:0/16:1(9Z)); CL(10:0/14:1(9Z)/18:0/18:1(9Z)); 1-MLCL(0:0/10:0/14:1(9Z)/18:0); 2-MLCL(10:0/14:1(9Z)/18:0/0:0); CDP-DG(10:0/14:1(9Z)); CDP-DG(18:0/18:1(9Z)); PA(10:0/14:1(9Z)); PGP(16:0/16:0); PG(16:0/16:0); Glycerone phosphate

Reactions of these enzymes among the pathway's metabolites
1. PA(10:0/14:1(9Z)) + Hydrogen Ion + Cytidine triphosphate => Pyrophosphate + CDP-DG(10:0/14:1(9Z)); enzyme: Phosphatidate cytidylyltransferase (CDS1), Phosphatidate cytidylyltransferase, mitochondrial (TAM41)
2. CDP-DG(10:0/14:1(9Z)) + Glycerol 3-phosphate => PGP(16:0/16:0) + Hydrogen Ion + Cytidine monophosphate; enzyme: CDP-diacylglycerol--glycerol-3-phosphate 3-phosphatidyltransferase (PGS1)
3. PGP(16:0/16:0) + water => phosphate + PG(16:0/16:0); enzyme: Phosphatidylglycerophosphatase GEP4, mitochondrial (GEP4)
4. PG(16:0/16:0) + CDP-DG(18:0/18:1(9Z)) => Cytidine monophosphate + Hydrogen Ion + CL(10:0/14:1(9Z)/18:0/18:1(9Z)); enzyme: Cardiolipin synthase (CRD1)
5. CL(10:0/14:1(9Z)/18:0/18:1(9Z)) => 1-MLCL(0:0/10:0/14:1(9Z)/18:0); enzyme: Cld1p (N1P9W4)
6. 2-MLCL(10:0/14:1(9Z)/18:0/0:0) => CL(10:0/14:1(9Z)/18:0/18:1(9Z)); enzyme: Taz1p (N1NWI7)